EaedisUSNM41457 (maureencarey/paradigm): Glycine, serine and threonine metabolism
Organism: an organism or community that the file does not name
3 reactions and 3 genes.
The model file names no subsystems; reactions are grouped by the subsystem or pathway that their identifiers have in BiGG, VMH, KEGG or MetaCyc, so a group may be only a fragment of its pathway.

1. 2-Oxobutanoate dehydrogenase, cytosolic
   2-Oxobutanoate + CoA + NAD+ → CO2 + NADH + Propanoyl-CoA  (cytoplasm)
   Genes: EDEG_00762-t26_1-p1
   Rhea 33223, 33224; MetaNetX MNXR102133

2. Acetyl-CoA:glycine C-acetyltransferase, EC 2.3.1.29, 2.3.1.37
   Acetyl-CoA + Glycine → L-2-Amino-3-oxobutanoate + CoA + H+  (cytoplasm)
   Genes: EDEG_01971-t26_1-p1
   Rhea 20736, 20738; KEGG R00371; MetaNetX MNXR100313

3. Glycolate dehydrogenase
   Oxidized ferredoxin + Glycolate → Reduced ferredoxin + Glyoxylate  (cytoplasm)
   Genes: EDEG_03376-t26_1-p1
   MetaNetX MNXR100075

Genes: EDEG_00762-t26_1-p1, EDEG_01971-t26_1-p1, EDEG_03376-t26_1-p1